One subsystem of AGORA2 Streptococcus infantis SK970, a genome-scale metabolic model of Streptococcus infantis SK970, version 2.01: 6 reactions and 10 genes.

1. 3, 4-Dihydroxyphenylethyleneglycol:NAD+ Oxidoreductase, EC 1.1.1.1
   3,4-Dihydroxymandelaldehyde + proton + Nicotinamide adenine dinucleotide - reduced <-> 3,4-Dihydroxyphenylethyleneglycol + Nicotinamide adenine dinucleotide  (cytosol)
   Genes: HMPREF9954_RS04220
   Rhea 31150; KEGG R04880; MetaNetX MNXR94833

2. prephenate dehydrogenase, EC 1.3.1.12
   Nicotinamide adenine dinucleotide + Prephenate -> 3-(4-hydroxyphenyl)pyruvate + Carbon dioxide + Nicotinamide adenine dinucleotide - reduced  (cytosol)
   Genes: 1035189.4.1074_15.peg
   MetaNetX MNXR4402

3. 4-Hydroxyphenylpyruvate:oxygen oxidoreductase (decarboxylating)
   2 3-(4-hydroxyphenyl)pyruvate + O2 -> 2 4-hydroxyphenylacetate + 2 Carbon dioxide  (cytosol)
   Genes: HMPREF9954_RS08075 or WP_006154459.1

4. Tyrosine Transaminase, EC 2.6.1.1, 2.6.1.5, 2.6.1.57, 2.6.1.9
   2-Oxoglutarate + L-tyrosine <-> 3-(4-hydroxyphenyl)pyruvate + L-glutamate  (cytosol)
   Genes: 1035189.4.1270_21.peg or 1035189.4.1827_18.peg or 1035189.4.979_21.peg
   KEGG R00734; MetaNetX MNXR105000

5. PrephenateNADP+ oxidoreductase(decarboxylating), EC 1.3.1.13
   Nicotinamide adenine dinucleotide phosphate + Prephenate -> 3-(4-hydroxyphenyl)pyruvate + Carbon dioxide + Nicotinamide adenine dinucleotide phosphate - reduced  (cytosol)
   Genes: HMPREF9954_RS08280 or WP_006154137.1
   MetaNetX MNXR4403

6. ATP:[protein]-L-tyrosine O-phosphotransferase (receptor-type)
   ATP + proton + Protein tyrosine <-> Protein Tyrosine Phosphate + ADP  (cytosol)
   Genes: HMPREF9954_RS04690

Genes: HMPREF9954_RS04220, HMPREF9954_RS08075, WP_006154459.1, 1035189.4.1074_15.peg, HMPREF9954_RS08280, WP_006154137.1, HMPREF9954_RS04690, 1035189.4.1270_21.peg, 1035189.4.1827_18.peg, 1035189.4.979_21.peg

Subsystem: Tyrosine metabolism